One subsystem of 418136.12 (emmamglass/PATHGENN), a genome-scale metabolic model of Francisella tularensis subsp. tularensis WY96-3418: 17 reactions and 19 genes.
The model file names no subsystems; reactions are grouped by the subsystem or pathway that their identifiers have in BiGG, VMH, KEGG or MetaCyc, so a group may be only a fragment of its pathway.
Gene identifiers with a prefix, such as ftw:FTW_1165, appear to be sequence matches in KEGG and can belong to other species.

1. Glycerophosphodiester phosphodiesterase (Glycerophosphoethanolamine), EC 3.1.4.2, 3.1.4.46
   Glycerophosphoethanolamine + H2O → Aminoethanol + H+ + Glycerol-3-phosphate  (cytosol)
   Genes: ftw:FTW_1165 or ftq:RO31_0828

2. RXN-6841, EC 1.1.5.3, 1.1.99.5
   FAD + Glycerol-3-phosphate ⇌ FADH2 + Glycerone-phosphate  (cytosol)
   Genes: fgl:EM308_03545 or fnk:E1750_04400 or ftw:FTW_0222

3. 1.1.1.8-RXN, EC 1.1.1.94
   NAD + Glycerol-3-phosphate ⇌ NADH + H+ + Glycerone-phosphate  (cytosol)
   Genes: ftu:FTT_0871

4. Glycerol-3-Phosphate Dehydrogenase (Nad(P)+)-(Nadp), EC 1.1.1.94
   NADP + Glycerol-3-phosphate ⇌ NADPH + H+ + Glycerone-phosphate  (cytosol)
   Genes: ftu:FTT_0871

5. CDPdiacylglycerol:sn-glycerol-3-phosphate 3-phosphatidyltransferase, EC 2.7.8.5
   CDP-diacylglycerol + Glycerol-3-phosphate ⇌ Phosphatidylglycerophosphate + CMP + H+  (cytosol)
   Genes: ftw:FTW_1762 or hth:HTH_1713

6. Phosphatidylglycerol cholinephosphohydrolase, EC 3.1.4.3
   Phosphatidylglycerol + H2O ⇌ H+ + Glycerol-3-phosphate + 1,2-Diacyl-sn-glycerol  (cytosol)
   Genes: ftw:FTW_1838

7. Phosphatidylethanolamine Ethanolaminephosphohydrolase, EC 3.1.4.3
   H2O + Phosphatidylethanolamine ⇌ Phosphoethanolamine + H+ + 1,2-Diacyl-sn-glycerol  (cytosol)
   Genes: ftw:FTW_1838

8. Phosphatidylethanolamine phosphatidohydrolase, EC 3.1.4.4
   H2O + Phosphatidylethanolamine ⇌ H+ + Aminoethanol + 1,2-diacyl-sn-glycerol 3-phosphate  (cytosol)
   Genes: mmai:sS8_2624 or xtn:FD63_09840

9. CTP:phosphatidate cytidyltransferase, EC 2.7.7.41
   1,2-diacyl-sn-glycerol 3-phosphate + CTP ⇌ PPi + CDP-diacylglycerol  (cytosol)
   Genes: ftu:FTT_0318

10. CDP-diacylglycerol:choline O-phosphatidyltransferase, EC 2.7.8.24
   Choline + CDP-diacylglycerol ⇌ CMP + H+ + Lecithin  (cytosol)
   Genes: ftu:FTT_1563

11. S-Adenosyl-L-Methionine:Phosphatidyl-N-Dimethylethanolamine N-Methyltransferase, EC 2.1.1.71
   Phosphatidyl-N-dimethylethanolamine + S-Adenosyl-L-methionine ⇌ Lecithin + S-Adenosyl-homocysteine + H+  (cytosol)
   Genes: dor:Desor_2379

12. S-Adenosyl-L-methionine:phosphatidylethanolamine N-methyltransferase, EC 2.1.1.17
   Phosphatidylethanolamine + S-Adenosyl-L-methionine ⇌ Phosphatidyl-N-methylethanolamine + S-Adenosyl-homocysteine + H+  (cytosol)
   Genes: dor:Desor_2379

13. Phosphatidyl-N-Methylethanolamine N-Methyltransferase, EC 2.1.1.71
   S-Adenosyl-L-methionine + Phosphatidyl-N-methylethanolamine ⇌ S-Adenosyl-homocysteine + H+ + Phosphatidyl-N-dimethylethanolamine  (cytosol)
   Genes: dor:Desor_2379

14. Phosphatidylcholine phosphatidohydrolase, EC 3.1.4.4
   H2O + Lecithin ⇌ H+ + Choline + 1,2-diacyl-sn-glycerol 3-phosphate  (cytosol)
   Genes: mmai:sS8_2624 or xtn:FD63_09840

15. Sn-Glycero-3-Phosphocholine Glycerophosphohydrolase, EC 3.1.4.2, 3.1.4.46
   Glycerophosphocholine + H2O → Choline + H+ + Glycerol-3-phosphate  (cytosol)
   Genes: ftw:FTW_1165 or ftq:RO31_0828

16. cardiolipin synthase, EC 2.7.8.-
   2 Phosphatidylglycerol ⇌ Glycerol + Cardiolipin  (cytosol)
   Genes: ftq:RO31_1149 or xph:XppCFBP6546_13635 or ftw:FTW_0905 or ftl:FTL_1204

17. Phsophatidyl-L-serine carboxy-lyase, EC 4.1.1.65
   H+ + ps_BS ⇌ CO2 + Phosphatidylethanolamine  (cytosol)
   Genes: ftu:FTT_0384c

Genes: fgl:EM308_03545, fnk:E1750_04400, ftw:FTW_0222, ftw:FTW_1762, hth:HTH_1713, ftw:FTW_1165, ftq:RO31_0828, ftu:FTT_0318, dor:Desor_2379, mmai:sS8_2624, xtn:FD63_09840, ftq:RO31_1149, xph:XppCFBP6546_13635, ftw:FTW_0905, ftl:FTL_1204, ftu:FTT_0871, ftu:FTT_1563, ftw:FTW_1838, ftu:FTT_0384c

Subsystem: Glycerophospholipid metabolism